Path2Models BMID000000142622: Dioxin degradation
Organism: Mycobacterium tuberculosis RGTB423
2 reactions and 2 genes.
The model assigns no subsystems; reactions are grouped by the KEGG pathway of their KEGG reaction, so a group may be only a fragment of its pathway. Arrows are two-way because the pipeline did not curate directions.

reaction | equation | compartment | EC | gene rule | PMID
R02601 | H2O + 2-Hydroxy-2,4-pentadienoate ⇌ 4-hydroxy-2-oxopentanoate | intracellular | 4.2.1.-, 4.2.1.80 | MRGA423_22340 | -
acetaldehyde:NAD+ oxidoreductase (CoA-acetylating) | H(+) + NADH(2-) + acetyl-CoA(4-) ⇌ CoA + acetaldehyde + NAD(+) | intracellular | 1.2.1.10 | MRGA423_22335 | -